2-Oxocarboxylic acid metabolism - Bacillus aerophilus
KEGG pathway baer01210
Organism: Bacillus aerophilus (Prokaryotes > Bacteria > Bacilli > Bacillus)
The steps and any description are KEGG's general ones. This genome's genes are matched to them by orthology.
Class: Pathway map

2-Oxocarboxylic acids, also called 2-oxo acids and alpha-keto acids, are the most elementary set of metabolites that includes pyruvate (2-oxopropanoate), 2-oxobutanoate, oxaloacetate (2-oxosuccinate) and 2-oxoglutarate. This diagram illustrates the architecture of chain extension and modification reaction modules for 2-oxocarboxylic acids. The chain extension module RM001 is a tricarboxylic pathway where acetyl-CoA derived carbon is used to extend the chain length by one. The chain modification modules RM002 (including RM032) and RM033, together with a reductive amination step (RC00006 or RC00036), generate basic and branched-chain amino acids, respectively. The modification module RM030 is used in the biosynthesis of glucosinolates, a class of plant secondary metabolites, for conversion to oxime followed by addition of thio-glucose moiety. Furthermore, the chain extension from 2-oxoadipate to 2-oxosuberate is followed by coenzyme B biosynthesis in methonogenic archaea.

## Valine/isoleucine biosynthesis, pyruvate => valine / 2-oxobutanoate => isoleucine (module M00019, complete in this genome)
1) Pyruvate => (S)-2-Acetolactate. (S)-2-Acetolactate + CO2 <=> 2 Pyruvate (R00226, EC 2.2.1.6). Catalysed by acetolactate synthase I/II/III large subunit: ilvB (BAE_00855), BAE_05280, BAE_09365; acetolactate synthase I/III small subunit: ilvN (BAE_00850).
2) (S)-2-Acetolactate <=> 3-Hydroxy-3-methyl-2-oxobutanoic acid (R05071, EC 1.1.1.86). Catalysed by ketol-acid reductoisomerase: BAE_00845.
3) 3-Hydroxy-3-methyl-2-oxobutanoic acid => (R)-2,3-Dihydroxy-3-methylbutanoate. (R)-2,3-Dihydroxy-3-methylbutanoate + NADP+ <=> 3-Hydroxy-3-methyl-2-oxobutanoic acid + NADPH + H+ (R04440, EC 1.1.1.86). Catalysed by ketol-acid reductoisomerase: BAE_00845.
Alternative to steps 2-3: (S)-2-Acetolactate => (R)-2,3-Dihydroxy-3-methylbutanoate. (R)-2,3-Dihydroxy-3-methylbutanoate + NADP+ <=> (S)-2-Acetolactate + NADPH + H+ (R04439, EC 1.1.1.86). Catalysed by ketol-acid reductoisomerase: BAE_00845.
4) (R)-2,3-Dihydroxy-3-methylbutanoate => 3-Methyl-2-oxobutanoic acid. (R)-2,3-Dihydroxy-3-methylbutanoate <=> 3-Methyl-2-oxobutanoic acid + H2O (R04441, EC 4.2.1.9). Catalysed by dihydroxy-acid dehydratase: ilvD (BAE_17495).
5) 3-Methyl-2-oxobutanoic acid <=> L-Valine. L-Valine + 2-Oxoglutarate <=> 3-Methyl-2-oxobutanoic acid + L-Glutamate (R01214, EC 2.6.1.42). Catalysed by branched-chain amino acid aminotransferase: BAE_00860, BAE_06335.
6) New starting compound: 2-Oxobutanoate => (S)-2-Aceto-2-hydroxybutanoate. Pyruvate + 2-Oxobutanoate <=> (S)-2-Aceto-2-hydroxybutanoate + CO2 (R08648, EC 2.2.1.6). Catalysed by acetolactate synthase I/II/III large subunit: ilvB, BAE_05280, BAE_09365; acetolactate synthase I/III small subunit: ilvN.
7) (S)-2-Aceto-2-hydroxybutanoate <=> (R)-3-Hydroxy-3-methyl-2-oxopentanoate (R05069, EC 1.1.1.86). Catalysed by ketol-acid reductoisomerase: BAE_00845.
8) (R)-3-Hydroxy-3-methyl-2-oxopentanoate => (R)-2,3-Dihydroxy-3-methylpentanoate. (R)-2,3-Dihydroxy-3-methylpentanoate + NADP+ <=> (R)-3-Hydroxy-3-methyl-2-oxopentanoate + NADPH + H+ (R05068, EC 1.1.1.86). Catalysed by ketol-acid reductoisomerase: BAE_00845.
9) (R)-2,3-Dihydroxy-3-methylpentanoate => (S)-3-Methyl-2-oxopentanoic acid. (R)-2,3-Dihydroxy-3-methylpentanoate <=> (S)-3-Methyl-2-oxopentanoic acid + H2O (R05070, EC 4.2.1.9). Catalysed by dihydroxy-acid dehydratase: ilvD.
10) (S)-3-Methyl-2-oxopentanoic acid <=> L-Isoleucine. L-Isoleucine + 2-Oxoglutarate <=> (S)-3-Methyl-2-oxopentanoic acid + L-Glutamate (R02199, EC 2.6.1.42). Catalysed by branched-chain amino acid aminotransferase: BAE_00860, BAE_06335.

## Citrate cycle, first carbon oxidation, oxaloacetate => 2-oxoglutarate (module M00010, complete in this genome)
1) Oxaloacetate + Acetyl-CoA => Citrate. Citrate + CoA <=> Acetyl-CoA + H2O + Oxaloacetate (R00351, EC 2.3.3.1, 2.3.3.5). Catalysed by citrate synthase: BAE_17125; 2-methylcitrate synthase: BAE_01250.
2) Citrate => Isocitrate. Citrate <=> cis-Aconitate + H2O (R01325, EC 4.2.1.3). Catalysed by aconitate hydratase A / 2-methylisocitrate dehydratase: acnA (BAE_16390). Then: Isocitrate <=> cis-Aconitate + H2O (R01900, EC 4.2.1.3). Catalysed by aconitate hydratase A / 2-methylisocitrate dehydratase: acnA. Alternatively: Citrate <=> Isocitrate (R01324, EC 4.2.1.3). Catalysed by aconitate hydratase A / 2-methylisocitrate dehydratase: acnA.
3) Isocitrate => 2-Oxoglutarate. Isocitrate + NADP+ <=> Oxalosuccinate + NADPH + H+ (R01899, EC 1.1.1.42). Catalysed by isocitrate dehydrogenase: BAE_01245. Then: Oxalosuccinate <=> 2-Oxoglutarate + CO2 (R00268, EC 1.1.1.42). Catalysed by isocitrate dehydrogenase: BAE_01245. Alternatively: Isocitrate + NADP+ <=> 2-Oxoglutarate + CO2 + NADPH + H+ (R00267, EC 1.1.1.42). Catalysed by isocitrate dehydrogenase: BAE_01245.

## Ornithine biosynthesis, glutamate => ornithine (module M00028, complete in this genome)
1) L-Glutamate => N-Acetyl-L-glutamate. Acetyl-CoA + L-Glutamate <=> CoA + N-Acetyl-L-glutamate (R00259, EC 2.3.1.1). Catalysed by glutamate N-acetyltransferase / amino-acid N-acetyltransferase: BAE_13125.
2) N-Acetyl-L-glutamate => N-Acetyl-L-glutamate 5-phosphate. ATP + N-Acetyl-L-glutamate <=> ADP + N-Acetyl-L-glutamate 5-phosphate (R02649, EC 2.7.2.8). Catalysed by acetylglutamate kinase: argB (BAE_13130).
3) N-Acetyl-L-glutamate 5-phosphate => N-Acetyl-L-glutamate 5-semialdehyde. N-Acetyl-L-glutamate 5-semialdehyde + Orthophosphate + NADP+ <=> N-Acetyl-L-glutamate 5-phosphate + NADPH + H+ (R03443, EC 1.2.1.38). Catalysed by N-acetyl-gamma-glutamyl-phosphate reductase: BAE_13120.
4) N-Acetyl-L-glutamate 5-semialdehyde => N-Acetylornithine. N-Acetylornithine + 2-Oxoglutarate <=> N-Acetyl-L-glutamate 5-semialdehyde + L-Glutamate (R02283, EC 2.6.1.11). Catalysed by acetylornithine/N-succinyldiaminopimelate aminotransferase: BAE_13135.
5) N-Acetylornithine => L-Ornithine. N-Acetylornithine + H2O <=> Acetate + L-Ornithine (R00669, EC 3.5.1.16). Catalysed by acetylornithine deacetylase: BAE_10905. Alternatively: N-Acetylornithine + L-Glutamate <=> L-Ornithine + N-Acetyl-L-glutamate (R02282, EC 2.3.1.35). Catalysed by glutamate N-acetyltransferase / amino-acid N-acetyltransferase: BAE_13125.

## Leucine biosynthesis, 2-oxoisovalerate => 2-oxoisocaproate (module M00432, complete in this genome)
1) 3-Methyl-2-oxobutanoic acid + Acetyl-CoA => alpha-Isopropylmalate. alpha-Isopropylmalate + CoA <=> Acetyl-CoA + 3-Methyl-2-oxobutanoic acid + H2O (R01213, EC 2.3.3.13). Catalysed by 2-isopropylmalate synthase: BAE_00840, BAE_10735.
2) alpha-Isopropylmalate => (2R,3S)-3-Isopropylmalate. alpha-Isopropylmalate <=> 2-Isopropylmaleate + H2O (R03968, EC 4.2.1.33). Catalysed by 3-isopropylmalate/(R)-2-methylmalate dehydratase large subunit: leuC (BAE_00830); 3-isopropylmalate/(R)-2-methylmalate dehydratase small subunit: leuD (BAE_00825). Then: (2R,3S)-3-Isopropylmalate <=> 2-Isopropylmaleate + H2O (R04001, EC 4.2.1.33). Catalysed by 3-isopropylmalate/(R)-2-methylmalate dehydratase large subunit: leuC; 3-isopropylmalate/(R)-2-methylmalate dehydratase small subunit: leuD.
3) (2R,3S)-3-Isopropylmalate => 4-Methyl-2-oxopentanoate. (2R,3S)-3-Isopropylmalate + NAD+ <=> (2S)-2-Isopropyl-3-oxosuccinate + NADH + H+ (R04426, EC 1.1.1.85). Catalysed by 3-isopropylmalate dehydrogenase: leuB (BAE_00835), BAE_16460. Then: 4-Methyl-2-oxopentanoate + CO2 <=> (2S)-2-Isopropyl-3-oxosuccinate (R01652). Non-enzymatic.

## Ectoine biosynthesis, aspartate => ectoine (module M00033, partly present)
1) L-Aspartate => 4-Phospho-L-aspartate. ATP + L-Aspartate <=> ADP + 4-Phospho-L-aspartate (R00480, EC 2.7.2.4). Catalysed by aspartate kinase: BAE_01010, BAE_09710, BAE_15800.
2) 4-Phospho-L-aspartate => L-Aspartate 4-semialdehyde. L-Aspartate 4-semialdehyde + Orthophosphate + NADP+ <=> 4-Phospho-L-aspartate + NADPH + H+ (R02291, EC 1.2.1.11). Catalysed by aspartate-semialdehyde dehydrogenase: asd (BAE_15795).
3) L-Aspartate 4-semialdehyde => L-2,4-Diaminobutanoate. L-Glutamate + L-Aspartate 4-semialdehyde <=> 2-Oxoglutarate + L-2,4-Diaminobutanoate (R06977, EC 2.6.1.76). Catalysed by diaminobutyrate-2-oxoglutarate transaminase: BAE_13000.
4) L-2,4-Diaminobutanoate => N(gamma)-Acetyldiaminobutyrate. Reaction R06978. No gene is listed for this step.
5) N(gamma)-Acetyldiaminobutyrate => Ectoine. Reaction R06979. No gene is listed for this step.

## Isoleucine biosynthesis, pyruvate => 2-oxobutanoate (module M00535, partly present)
1) Pyruvate => (R)-2-Methylmalate. Reaction R07399. No gene is listed for this step.
2) (R)-2-Methylmalate => 2-Methylmaleate. (R)-2-Methylmalate <=> 2-Methylmaleate + H2O (R03896, EC 4.2.1.35). Catalysed by 3-isopropylmalate/(R)-2-methylmalate dehydratase large subunit: leuC; 3-isopropylmalate/(R)-2-methylmalate dehydratase small subunit: leuD.
3) 2-Methylmaleate => D-erythro-3-Methylmalate. 2-Methylmaleate + H2O <=> D-erythro-3-Methylmalate (R03898, EC 4.2.1.35). Catalysed by 3-isopropylmalate/(R)-2-methylmalate dehydratase large subunit: leuC; 3-isopropylmalate/(R)-2-methylmalate dehydratase small subunit: leuD.
4) D-erythro-3-Methylmalate => 2-Oxobutanoate. 2-Oxobutanoate + CO2 + NADH + H+ <=> D-erythro-3-Methylmalate + NAD+ (R00994, EC 1.1.1.85). Catalysed by 3-isopropylmalate dehydrogenase: leuB, BAE_16460.

## Further reactions
2-Oxoglutarate => Succinyl-CoA. 2-Oxoglutarate + CoA + NAD+ <=> Succinyl-CoA + CO2 + NADH + H+ (R08549, EC 1.2.1.105). Catalysed by 2-oxoglutarate dehydrogenase E1 component: BAE_17205; dihydrolipoyl dehydrogenase: lpdA (BAE_13625), lpdA (BAE_13800), lpdA (BAE_14665), lpdA (BAE_18635); 2-oxoglutarate dehydrogenase E2 component (dihydrolipoamide succinyltransferase): BAE_17200.
2-Oxoadipate => Glutaryl-CoA. 2-Oxoadipate + CoA + NAD+ <=> Glutaryl-CoA + CO2 + NADH + H+ (R01933, EC 1.2.1.-). Catalysed by dihydrolipoyl dehydrogenase: lpdA; 2-oxoglutarate dehydrogenase E2 component (dihydrolipoamide succinyltransferase): BAE_17200.
Pyruvate => Acetyl-CoA. Pyruvate + CoA + NAD+ <=> Acetyl-CoA + CO2 + NADH + H+ (R00209, EC 1.2.1.104). Catalysed by pyruvate dehydrogenase E1 component subunit alpha: pdhA (BAE_14650); pyruvate dehydrogenase E1 component subunit beta: BAE_14655; dihydrolipoyl dehydrogenase: lpdA; pyruvate dehydrogenase E2 component (dihydrolipoyllysine-residue acetyltransferase): BAE_13795, BAE_14660.
(S)-2-Acetolactate => (R)-Acetoin. (S)-2-Acetolactate <=> (R)-Acetoin + CO2 (R02948, EC 4.1.1.5). Catalysed by acetolactate decarboxylase: budA (BAE_05285).
3-Methyl-2-oxobutanoic acid => 2-Methylpropanoyl-CoA. 3-Methyl-2-oxobutanoic acid + CoA + NAD+ <=> 2-Methylpropanoyl-CoA + CO2 + NADH + H+ (R01210, EC 1.2.1.25). Catalysed by 2-oxoisovalerate dehydrogenase E1 component subunit alpha: BAE_18630; 2-oxoisovalerate dehydrogenase E1 component subunit beta: BAE_18625; dihydrolipoyl dehydrogenase: lpdA; 2-oxoisovalerate dehydrogenase E2 component (dihydrolipoyl transacylase): BAE_18620.
2-Oxobutanoate <=> (S)-2-Aminobutanoate. (S)-2-Aminobutanoate + 2-Oxoglutarate <=> 2-Oxobutanoate + L-Glutamate (R10991, EC 2.6.1.42). Catalysed by branched-chain amino acid aminotransferase: BAE_00860, BAE_06335.
(S)-3-Methyl-2-oxopentanoic acid => (S)-2-Methylbutanoyl-CoA. (S)-3-Methyl-2-oxopentanoic acid + CoA + NAD+ <=> (S)-2-Methylbutanoyl-CoA + CO2 + NADH + H+ (R03171, EC 1.2.1.25). Catalysed by 2-oxoisovalerate dehydrogenase E1 component subunit alpha: BAE_18630; 2-oxoisovalerate dehydrogenase E1 component subunit beta: BAE_18625; dihydrolipoyl dehydrogenase: lpdA; 2-oxoisovalerate dehydrogenase E2 component (dihydrolipoyl transacylase): BAE_18620.
alpha-Isopropylmalate => (2R,3S)-3-Isopropylmalate. (2R,3S)-3-Isopropylmalate <=> alpha-Isopropylmalate (R10170, EC 4.2.1.33). Catalysed by 3-isopropylmalate/(R)-2-methylmalate dehydratase large subunit: leuC; 3-isopropylmalate/(R)-2-methylmalate dehydratase small subunit: leuD.
(2R,3S)-3-Isopropylmalate => 4-Methyl-2-oxopentanoate. (2R,3S)-3-Isopropylmalate + NAD+ <=> 4-Methyl-2-oxopentanoate + CO2 + NADH + H+ (R10052, EC 1.1.1.85). Catalysed by 3-isopropylmalate dehydrogenase: leuB, BAE_16460.
4-Methyl-2-oxopentanoate <=> L-Leucine. L-Leucine + 2-Oxoglutarate <=> 4-Methyl-2-oxopentanoate + L-Glutamate (R01090, EC 2.6.1.42). Catalysed by branched-chain amino acid aminotransferase: BAE_00860, BAE_06335.
4-Methyl-2-oxopentanoate => 3-Methylbutanoyl-CoA. 4-Methyl-2-oxopentanoate + CoA + NAD+ <=> 3-Methylbutanoyl-CoA + CO2 + NADH + H+ (R01651, EC 1.2.1.25). Catalysed by 2-oxoisovalerate dehydrogenase E1 component subunit alpha: BAE_18630; 2-oxoisovalerate dehydrogenase E1 component subunit beta: BAE_18625; dihydrolipoyl dehydrogenase: lpdA; 2-oxoisovalerate dehydrogenase E2 component (dihydrolipoyl transacylase): BAE_18620.
2-(2'-Methylthio)ethylmalic acid <=> 3-(2'-Methylthio)ethylmalic acid (R08620, EC 4.2.1.170). Catalysed by 3-isopropylmalate/(R)-2-methylmalate dehydratase large subunit: leuC.
Links 2-Oxo-5-methylthiopentanoic acid and Homomethionine. 2-Oxo-5-methylthiopentanoic acid + L-Amino acid <=> Homomethionine + 2-Oxo acid (R08622, EC 2.6.1.-). Catalysed by branched-chain amino acid aminotransferase: BAE_00860, BAE_06335.
2-(3'-Methylthio)propylmalic acid <=> 3-(3'-Methylthio)propylmalic acid (R08624, EC 4.2.1.170). Catalysed by 3-isopropylmalate/(R)-2-methylmalate dehydratase large subunit: leuC.
Links 2-Oxo-6-methylthiohexanoic acid and Dihomomethionine. 2-Oxo-6-methylthiohexanoic acid + L-Amino acid <=> Dihomomethionine + 2-Oxo acid (R08626, EC 2.6.1.-). Catalysed by branched-chain amino acid aminotransferase: BAE_00860, BAE_06335.
2-(4'-Methylthio)butylmalic acid <=> 3-(4'-Methylthio)butylmalic acid (R08628, EC 4.2.1.170). Catalysed by 3-isopropylmalate/(R)-2-methylmalate dehydratase large subunit: leuC.
2-(5'-Methylthio)pentylmalic acid <=> 3-(5'-Methylthio)pentylmalic acid (R08634, EC 4.2.1.170). Catalysed by 3-isopropylmalate/(R)-2-methylmalate dehydratase large subunit: leuC.
2-(6'-Methylthio)hexylmalic acid <=> 3-(6'-Methylthio)hexylmalic acid (R08641, EC 4.2.1.170). Catalysed by 3-isopropylmalate/(R)-2-methylmalate dehydratase large subunit: leuC.
2-(7'-Methylthio)heptylmalic acid <=> 3-(7'-Methylthio)heptylmalic acid (R08645, EC 4.2.1.170). Catalysed by 3-isopropylmalate/(R)-2-methylmalate dehydratase large subunit: leuC.

## Modules complete in this genome
Valine/isoleucine biosynthesis, pyruvate => valine / 2-oxobutanoate => isoleucine (M00019)
Ornithine biosynthesis, glutamate => ornithine (M00028)
Citrate cycle, first carbon oxidation, oxaloacetate => 2-oxoglutarate (M00010)
Citrate cycle, second carbon oxidation, 2-oxoglutarate => oxaloacetate (M00011)
Leucine biosynthesis, 2-oxoisovalerate => 2-oxoisocaproate (M00432)
Pyruvate oxidation, pyruvate => acetyl-CoA (M00307)
